CMP-3-deoxy-D-manno-octulosonate biosynthesis in an organism or community that the file does not name
Subsystem of SGB_021 (petemeng/metagenomics-best-practices), a genome-scale metabolic model of an organism or community that the file does not name. It holds 4 reactions and 3 genes.

- D-Arabinose5-phosphate <=> D-Ribulose5-phosphate in the cytosol. D-arabinose-5-phosphate aldose-ketose-isomerase (EC 5.3.1.13), encoded by SGB_021__k141_79_40.
- H2O + Phosphoenolpyruvate + D-Arabinose5-phosphate => Phosphate + 3-Deoxy-D-manno-octulosonate8-phosphate in the cytosol. phosphoenolpyruvate:D-arabinose-5-phosphate C-(1-carboxyvinyl)transferase (phosphate-hydrolysing, 2-carboxy-2-oxoethyl-forming) (EC 2.5.1.55), encoded by SGB_021__k141_37359_12.
- H2O + 3-Deoxy-D-manno-octulosonate8-phosphate => Phosphate + KDO in the cytosol. 3-Deoxy-D-manno-octulosonate-8-phosphate 8-phosphohydrolase (EC 3.1.3.45), no gene assigned.
- CTP + KDO => PPi + H+ + CMP-KDO in the cytosol. CTP:3-deoxy-D-manno-octulosonate cytidylyltransferase (EC 2.7.7.38), encoded by SGB_021__k141_11150_2.

Genes: SGB_021__k141_79_40, SGB_021__k141_37359_12, SGB_021__k141_11150_2